Cardiolipin Biosynthesis CL(18:1(9Z)/10:0/18:1(9Z)/10:0) (SMP0671653)

Organism: Escherichia coli O6:H1 (strain CFT073 / ATCC 700928 / UPEC)
Category: Metabolite Pathway / Metabolic

Summary
Phospholipids are membrane components in E. coli. The major phospholipids of E. coli are phosphatidylethanolamine, phosphatidylglycerol, and cardiolipin. All phospholipids contain sn-glycerol-3-phosphate esterified with fatty acids at the sn-1 and sn-2 positions. The reaction starts from a glycerone phosphate (dihydroxyacetone phosphate) produced in glycolysis. The glycerone phosphate is transformed into an sn-glycerol 3-phosphate (glycerol 3 phosphate) by NADPH-driven glycerol-3-phosphate dehydrogenase. sn-Glycerol 3-phosphate is transformed to a 1-acyl-sn-glycerol 3-phosphate (lysophosphatidic acid). This can be achieved by an sn-glycerol-3-phosphate acyltransferase that interacts either with a long-chain acyl-CoA or with an acyl-[acp]. The 1-acyl-sn-glycerol 3-phosphate is transformed into a 1,2-diacyl-sn-glycerol 3-phosphate (phosphatidic acid) through a 1-acylglycerol-3-phosphate O-acyltransferase. This compound is then converted into a CPD-diacylglycerol through a CTP phosphatidate cytididyltransferase. CPD-diacylglycerol can be transformed either into an L-1-phosphatidylserine or an L-1-phosphatidylglycerol-phosphate through a phosphatidylserine synthase or a phosphatidylglycerophosphate synthase, respectively. The L-1-phosphatidylserine transforms into L-1-phosphatidylethanolamine through a phosphatidylserine decarboxylase. On the other hand, L-1-phosphatidylglycerol-phosphate gets transformed into an L-1-phosphatidyl-glycerol through a phosphatidylglycerophosphatase. These 2 products combine to produce a cardiolipin and an ethanolamine. The L-1 phosphatidyl-glycerol can also interact with cardiolipin synthase resulting in a glycerol and a cardiolipin.

References
PMID 8041620, PMID 9278503, PMID 16738553, PMID 10074094, PMID 6251087, PMID 6997313, PMID 1557036, PMID 2995358, PMID 2002065, PMID 9205837, PMID 3042771, PMID 7610040, PMID 3003065, PMID 8195097, PMID 9097040, PMID 2846511, PMID 8940025